Purine synthesis in Staphylococcus aureus M0927
Subsystem of AGORA2 Staphylococcus aureus M0927, a genome-scale metabolic model of Staphylococcus aureus M0927, version 2.01. It holds 11 reactions and 12 genes.

reaction | equation | compartment | EC | gene rule | PMID
ADSL1r: adenylsuccinate lyase | N6-(1,2-Dicarboxyethyl)-AMP ⇌ AMP + Fumarate | cytosol | 4.3.2.2 | B470_RS16890 | -
ADSL2r: adenylosuccinate lyase | (S)-2-[5-Amino-1-(5-phospho-D-ribosyl)imidazole-4-carboxamido]succinate ⇌ 5-Amino-1-(5-Phospho-D-ribosyl)imidazole-4-carboxamide + Fumarate | cytosol | 4.3.2.2 | B470_RS16890 | -
AICART: Phosphoribosylaminoimidazolecarboxamide Formyltransferase | 10-Formyltetrahydrofolate + 5-Amino-1-(5-Phospho-D-ribosyl)imidazole-4-carboxamide ⇌ 5-Formamido-1-(5-phospho-D-ribosyl)imidazole-4-carboxamide + 5,6,7,8-Tetrahydrofolate | cytosol | 2.1.2.3 | 1213734.3.944_12.peg | -
IMPC: IMP Cyclohydrolase | Water + IMP ⇌ 5-Formamido-1-(5-phospho-D-ribosyl)imidazole-4-carboxamide | cytosol | 2.1.2.3, 3.5.4.10 | 1213734.3.944_12.peg | -
GLUPRT: Glutamine Phosphoribosyldiphosphate Amidotransferase | L-glutamine + Water + 5-Phospho-alpha-D-ribose 1-diphosphate → L-glutamate + Diphosphate + 5-Phospho-beta-D-ribosylamine | cytosol | 2.4.2.14 | 1213734.3.941.peg | -
PRAGS: phosphoribosylglycinamide synthetase | ATP + Glycine + 5-Phospho-beta-D-ribosylamine → ADP + N1-(5-Phospho-D-ribosyl)glycinamide + proton + hydrogenphosphate | cytosol | 6.3.4.13 | 1213734.3.945.peg | -
GARFTi: phosphoribosylglycinamide formyltransferase, irreversible | 10-Formyltetrahydrofolate + N1-(5-Phospho-D-ribosyl)glycinamide → N2-Formyl-N1-(5-phospho-D-ribosyl)glycinamide + proton + 5,6,7,8-Tetrahydrofolate | cytosol | 2.1.2.2 | 1213734.3.943_3.peg | -
PRFGS: Phosphoribosylformylglycinamidine Synthase | ATP + N2-Formyl-N1-(5-phospho-D-ribosyl)glycinamide + L-glutamine + Water → ADP + 2-(Formamido)-N1-(5-phospho-D-ribosyl)acetamidine + L-glutamate + proton + hydrogenphosphate | cytosol | 6.3.5.3 | 1213734.3.938_7.peg or 1213734.3.939_6.peg or 1213734.3.940_5.peg | -
PRAIS: phosphoribosylaminoimidazole synthase | ATP + 2-(Formamido)-N1-(5-phospho-D-ribosyl)acetamidine → ADP + 5-amino-1-(5-phospho-D-ribosyl)imidazole + 2 proton + hydrogenphosphate | cytosol | 6.3.3.1 | 1213734.3.942_8.peg | -
AIRC4: Phosphoribosylaminoimidazole carboxylase | 5-amino-1-(5-phospho-D-ribosyl)imidazole + ATP + Bicarbonate → 5-amino-1-(5-phospho-D-ribosyl)imidazole-4-carboxylate + ADP + proton + hydrogenphosphate | cytosol | 4.1.1.21 | 1213734.3.935_22.peg or 1213734.3.936_15.peg | -
PRASCSi: phosphoribosylaminoimidazolesuccinocarboxamide synthase | 5-amino-1-(5-phospho-D-ribosyl)imidazole-4-carboxylate + L-aspartate + ATP → (S)-2-[5-Amino-1-(5-phospho-D-ribosyl)imidazole-4-carboxamido]succinate + ADP + proton + hydrogenphosphate | cytosol | 6.3.2.6 | 1213734.3.937_10.peg | -